Peroxisome - Streptomyces sp. BRB040
KEGG pathway stbr04146
Organism: Streptomyces sp. BRB040 (Prokaryotes > Bacteria > Actinomycetota > Streptomyces)
The steps and any description are KEGG's general ones. This genome's genes are matched to them by orthology.
Only part of this genome's gene assignments is listed here.
Class: Cellular Processes > Transport and catabolism

Genes:
ABDE16_04800: NADP-dependent isocitrate dehydrogenase [K00031; EC 1.1.1.42]
nudC (ABDE16_12395): NAD+ diphosphatase [K03426; EC 3.6.1.22]
catB (ABDE16_01585): catalase CatB [K03781; EC 1.11.1.6]
ABDE16_36385: catalase [K03781; EC 1.11.1.6]
